Generated by homology with MetaCyc database (JunGeng/Microbiota-D3): L-isoleucine biosynthesis I (from threonine)
Organism: Phocaeicola plebeius DSM 17135
3 reactions and 3 genes.

1. 2-iminobutanoate deaminase, EC 3.5.99.10
   2-iminobutanoate + H+ + H2O => 2-oxobutanoate + ammonium  (system)
   Genes: BACPLE_RS01845 [WP_007558396.1]
   Rhea 39976

2. (S)-2-aceto-2-hydroxybutanoate synthase;acetohydroxybutanoate synthase;pyruvate:2-oxobutanoate acetaldehydetransferase (decarboxylating), EC 2.2.1.6
   2-oxobutanoate + H+ + pyruvate => (S)-2-aceto-2-hydroxybutanoate + CO2  (system)
   Genes: ilvB [WP_007562572.1]
   Rhea 27655; KEGG R08648

3. 2,3-dihydroxy-3-methylvalerate hydro-lyase;(R)-2,3-dihydroxy-3-methylpentanoate dehydratase;dihydroxy-acid dehydratase, EC 4.2.1.9
   (R)-2,3-dihydroxy-3-methylpentanoate => (S)-3-methyl-2-oxopentanoate + H2O  (system)
   Genes: ilvD [WP_040313130.1]
   Rhea 27695; KEGG R05070

Genes: BACPLE_RS01845, ilvD, ilvB